Geraniol degradation in Methylocystis bryophila
Subsystem of mbry_add_from_modelseed_5 (xinlia/BuildGEM), a genome-scale metabolic model of Methylocystis bryophila. It holds 7 reactions.
The model file names no subsystems; reactions are grouped by the subsystem or pathway that their identifiers have in BiGG, VMH, KEGG or MetaCyc, so a group may be only a fragment of its pathway.

- (2E)-5-Methylhexa-2,4-dienoyl-CoA + H2O => 3-Hydroxy-5-methylhex-4-enoyl-CoA in the cytosol. 3-hydroxy-5-methylhex-4-enoyl-CoA hydro-lyase (EC 4.2.1.-, 4.2.1.17), no gene assigned.
- 3-Hydroxy-5-methylhex-4-enoyl-CoA + NAD => 5-Methyl-3-oxo-4-hexenoyl-CoA + NADH + H+ in the cytosol. 3-hydroxy-5-methylhex-4-enoyl-CoA:NAD+ oxidoreductase (EC 1.1.1.35), no gene assigned.
- beta-Citronellol + NAD => NADH + H+ + (R)-(+)-Citronellal in the cytosol. alcohol dehydrogenase [NAD(P)+] (EC 1.1.1.71), no gene assigned.
- (R)-(+)-Citronellal + H2O + NAD => Citronellate + NADH + 2 H+ in the cytosol. rxn07876 (EC 1.2.1.-), no gene assigned.
- 3-Hydroxy-3-(4-methylpent-3-en-1-yl)glutaryl-CoA => 7-Methyl-3-oxo-6-octenoyl-CoA + Acetate in the cytosol. 3-hydroxy-3-(4-methylpent-3-en-1-yl)glutaryl-CoA acetate-lyase (7-methyl-3-oxooct-6-enoyl-CoA-forming) (EC 4.1.3.26, 4.1.3.4), no gene assigned.
- (-)-Citronellol + NAD => NADH + H+ + (S)-(-)-Citronellal in the cytosol. alcohol dehydrogenase [NAD(P)+] (EC 1.1.1.71), no gene assigned.
- (S)-(-)-Citronellal + H2O + NAD => NADH + 2 H+ + Citronellate in the cytosol. rxn07885 (EC 1.2.1.-), no gene assigned.